BiGGr 562_22307: Folate Metabolism
Organism: Escherichia coli (genome 562.22307)
9 reactions and 10 genes.

1. formyltetrahydrofolate deformylase, EC 3.5.1.10
   (6R)-10-formyltetrahydrofolate(2-) + H2O → formate + hydron + (6S)-5,6,7,8-tetrahydrofolate(2-)  (cytosol)
   Genes: KLFKNNHE_00828
   Rhea 19833

2. formate-tetrahydrofolate ligase, EC 6.3.4.3
   ATP(4-) + formate + (6S)-5,6,7,8-tetrahydrofolate(2-) → (6R)-10-formyltetrahydrofolate(2-) + ADP(3-) + phosphate  (cytosol)
   Rhea 20221

3. methenyltetrahydrofolate cyclohydrolase, EC 1.5.1.15, 3.5.4.9
   H2O + (6R)-5,10-methenyltetrahydrofolate ⇌ (6R)-10-formyltetrahydrofolate(2-) + hydron  (cytosol)
   Genes: KLFKNNHE_02197
   Rhea 23700

4. 5,10-methylenetetrahydrofolate reductase (NADH)
   2 hydron + (6R)-5,10-methylenetetrahydrofolate(2-) + NADH(2-) → 5-Methyltetrahydrofolate + NAD(1-)  (cytosol)
   Genes: KLFKNNHE_03299

5. Glycine Cleavage System, EC 1.4.4.2, 1.8.1.4, 2.1.2.10
   glycine + NAD(1-) + (6S)-5,6,7,8-tetrahydrofolate(2-) → CO2 + (6R)-5,10-methylenetetrahydrofolate(2-) + NADH(2-) + ammonium  (cytosol)
   Genes: KLFKNNHE_04466 and KLFKNNHE_04467 and KLFKNNHE_02608 and KLFKNNHE_04465
   Rhea 27758

6. methylenetetrahydrofolate dehydrogenase (NADP), EC 1.5.1.5
   (6R)-5,10-methylenetetrahydrofolate(2-) + NADP(3-) ⇌ (6R)-5,10-methenyltetrahydrofolate + NADPH(4-)  (cytosol)
   Genes: KLFKNNHE_02197
   Rhea 22812

7. Aminomethyltransferase, EC 2.1.2.10
   H2O + (6R)-5,10-methenyltetrahydrofolate → (6S)-5-formyltetrahydrofolate(2-) + hydron  (cytosol)
   Genes: KLFKNNHE_04823
   Rhea 34767

8. Aminomethyltransferase
   (6S)-5-formyltetrahydrofolate(2-) + hydron → H2O + (6R)-5,10-methenyltetrahydrofolate  (cytosol)
   Genes: KLFKNNHE_04459
   Rhea 34767

9. Glycolaldehyde dehydrogenase, EC 1.2.1.21
   (Z)-1,2-ethenediol + H2O + NAD(1-) → glycolate + 2 hydron + NADH(2-)  (cytosol)
   Genes: KLFKNNHE_01046